Membrane bioenergetics in an organism or community that the file does not name
Subsystem of SRR9222331.asm1 (Gibbons-Lab/2021_microbiome_course_data), a genome-scale metabolic model of an organism or community that the file does not name. It holds 4 reactions and 5 genes.
The model file names no subsystems; reactions are grouped by the subsystem or pathway that their identifiers have in BiGG, VMH, KEGG or MetaCyc, so a group may be only a fragment of its pathway.

1. FMN reductase  NADPH dependent
   FMN C17H19N4O9P + H+ + NADPH -> Flavin mononucleotide reduced C17H21N4O9P + NADP+  (cytosol)
   MetaNetX MNXR99608

2. Menaquinol oxidase  71 protons
   2 H+ [cytosol] + Menaquinol 7 [cytosol] + 0.5 O2 [cytosol] -> H2O [cytosol] + 2 H+ [extracellular space] + Menaquinone 7 [cytosol]
   Genes: k79_62_13 and k79_62_14
   MetaNetX MNXR97037

3. NADH dehydrogenase  Menaquinone 7  no proton
   H+ + Menaquinone 7 + NADH -> Menaquinol 7 + NAD+  (cytosol)
   Genes: k79_74_77
   Rhea 35559, 35560; MetaNetX MNXR101871

4. Nitrate reductase
   2 H+ [cytosol] + Menaquinol 7 [cytosol] + Nitrate [cytosol] -> H2O [cytosol] + 2 H+ [extracellular space] + Menaquinone 7 [cytosol] + Nitrite [cytosol]
   Genes: k79_43_76 or (k79_43_76 and k79_62_23)
   MetaNetX MNXR102059